Path2Models BMID000000141876: Cyanoamino acid metabolism
Organism: Mycoplasma agalactiae (strain PG2)
3 reactions and 4 genes.
The model assigns no subsystems; reactions are grouped by the KEGG pathway of their KEGG reaction, so a group may be only a fragment of its pathway. Arrows are two-way because the pipeline did not curate directions.

- (6R)-5,10-methylenetetrahydrofolate + H2O + glycine <=> L-serine + (6S)-5,6,7,8-tetrahydrofolate in the intracellular. 5,10-Methylenetetrahydrofolate:glycine hydroxymethyltransferase (EC 2.1.2.1), encoded by glyA or MetaCyc_GC0J_75_MONOMER.
- H(+) + diphosphate(3-) + AMP + L-asparagine zwitterion <=> NH4(+) + ATP + L-aspartate(1-) in the intracellular. L-aspartate:ammonia ligase (AMP-forming) (EC 6.3.1.1, 6.3.5.4), encoded by asnA or MetaCyc_GC0J_67_MONOMER.
- NH4(+) + L-aspartate(1-) <=> L-asparagine zwitterion + H2O in the intracellular. L-Asparagine amidohydrolase (EC 3.5.1.1, 3.5.1.38, 3.5.5.4), encoded by asnA.